Quorum sensing - Methylobacterium sp. NMS14P
KEGG pathway mens02024
Organism: Methylobacterium sp. NMS14P (Prokaryotes > Bacteria > Alphaproteobacteria > Methylobacterium)
Genes are placed on KEGG's reference pathway by orthology. The organism may not use every step.
Only part of this genome's gene assignments is listed here.
Class: Cellular Processes > Cellular community - prokaryotes

Genes
* trpE (LOK46_16735): anthranilate synthase component I [K01657; EC 4.1.3.27]
* LOK46_31840: branched-chain amino acid ABC transporter ATP-binding protein/permease [K01995]
* LOK46_31050: ABC transporter ATP-binding protein [K01996]
* LOK46_31835: branched-chain amino acid ABC transporter permease [K01997]
* LOK46_31040: branched-chain amino acid ABC transporter permease [K01998]
* LOK46_00280: ABC transporter substrate-binding protein [K01999]
* LOK46_01740: ABC transporter substrate-binding protein [K01999]
* LOK46_10150: ABC transporter substrate-binding protein [K01999]
* LOK46_21245: ABC transporter substrate-binding protein [K01999]
* LOK46_23725: transporter substrate-binding domain-containing protein [K01999]
* LOK46_31030: ABC transporter substrate-binding protein [K01999]
* LOK46_23820: ABC transporter substrate-binding protein [K02035]
* LOK46_20810: ABC transporter ATP-binding protein [K02052]
* LOK46_06505: ABC transporter permease [K02053]
* secA (LOK46_03930): preprotein translocase subunit SecA [K03070; EC 7.4.2.8]
* secB (LOK46_19650): preprotein translocase subunit SecB [K03071]
* secE (LOK46_20320): preprotein translocase subunit SecE [K03073]
* secG (LOK46_16755): preprotein translocase subunit SecG [K03075]
* secY (LOK46_11875): preprotein translocase subunit SecY [K03076]
* ffh (LOK46_19160): signal recognition particle subunit SRP54 [K03106; EC 3.6.5.4]
* ftsY (LOK46_27940): fused signal recognition particle receptor [K03110]
* yajC (LOK46_12265): preprotein translocase subunit YajC [K03210]
* yidC (LOK46_18595): YidC/Oxa1 family membrane protein insertase [K03217]
* hfq (LOK46_08040): host factor-I protein [K03666]
* ribD (LOK46_20895): diaminohydroxyphosphoribosylaminopyrimidine deaminase / 5-amino-6-(5-phosphoribosylamino)uracil reductase [K11752; EC 3.5.4.26, 1.1.1.193]
* secD (LOK46_12270): SecD/SecF fusion protein [K12257]
* LOK46_15585: peptide ABC transporter substrate-binding protein [K15580]
* LOK46_21370: GNAT family N-acetyltransferase [K18096; EC 2.3.1.228, 2.3.1.229, 2.3.1.-]
